Path2Models BMID000000140776: genome-scale metabolic model of Lactobacillus acidophilus (strain 30SC)
Generated automatically from KEGG and MetaCyc with the SuBliMinaL Toolbox for the Path2Models project (PMID 24180668). The file also holds 1243 placeholder transport steps without genes, one for each metabolite, which are not listed.

The model has 1156 reactions, 2426 metabolites and 867 genes. Metabolites by compartment: intracellular 1197, extracellular 1196, biomass 33.
The model assigns no subsystems; reactions are grouped by the KEGG pathway of their KEGG reaction, so a group may be only a fragment of its pathway. Arrows are two-way because the pipeline did not curate directions.

Subsystems (reactions, genes):
- Reactions with no subsystem: 494, 339
- Purine metabolism: 79, 99
- Pyrimidine metabolism: 68, 67
- Fatty acid biosynthesis: 43, 12
- Glycolysis / Gluconeogenesis: 35, 65
- Pyruvate metabolism: 31, 36
- Amino sugar and nucleotide sugar metabolism: 31, 52
- Galactose metabolism: 28, 30
- Cysteine and methionine metabolism: 28, 25
- One carbon pool by folate: 26, 21
- Aminoacyl-tRNA biosynthesis: 25, 49
- Pentose phosphate pathway: 21, 29
- Starch and sucrose metabolism: 21, 31
- Glycine, serine and threonine metabolism: 20, 41
- Glyoxylate and dicarboxylate metabolism: 20, 13
- Alanine, aspartate and glutamate metabolism: 20, 34
- Methane metabolism: 19, 46
- Fructose and mannose metabolism: 19, 23
- Carbon fixation in photosynthetic organisms: 16, 20
- Carbon fixation pathways in prokaryotes: 16, 30
- Pantothenate and CoA biosynthesis: 15, 15
- Nicotinate and nicotinamide metabolism: 15, 14
- Butanoate metabolism: 14, 7
- Terpenoid backbone biosynthesis: 14, 18
- Arginine and proline metabolism: 14, 21
- Lysine biosynthesis: 14, 21
- Peptidoglycan biosynthesis: 14, 21
- Glycerophospholipid metabolism: 13, 18
- Citrate cycle (TCA cycle): 11, 9
- Folate biosynthesis: 11, 6
- Riboflavin metabolism: 11, 6
- Valine, leucine and isoleucine biosynthesis: 10, 5
- Vitamin B6 metabolism: 10, 5
- Biotin metabolism: 10, 7
- Valine, leucine and isoleucine degradation: 9, 4
- Glycerolipid metabolism: 9, 13
- Glutathione metabolism: 8, 8
- Tyrosine metabolism: 8, 7
- Thiamine metabolism: 8, 8
- Biosynthesis of unsaturated fatty acids: 7, 6
- Benzoate degradation: 7, 9
- Tryptophan metabolism: 7, 7
- Propanoate metabolism: 6, 16
- Selenocompound metabolism: 6, 6
- Nitrogen metabolism: 5, 4
- Xylene degradation: 5, 5
- Streptomycin biosynthesis: 5, 4
- Fatty acid degradation: 4, 6
- D-Glutamine and D-glutamate metabolism: 4, 12
- Polyketide sugar unit biosynthesis: 4, 3
- Pentose and glucuronate interconversions: 3, 8
- Synthesis and degradation of ketone bodies: 3, 2
- Cyanoamino acid metabolism: 3, 8
- Sulfur metabolism: 3, 4
- Glucosinolate biosynthesis: 3, 2
- Phenylalanine metabolism: 3, 6
- D-Alanine metabolism: 3, 8
- Porphyrin and chlorophyll metabolism: 3, 4
- Fatty acid elongation: 2, 1
- Dioxin degradation: 2, 3
- Taurine and hypotaurine metabolism: 2, 8
- Chloroalkane and chloroalkene degradation: 2, 1
- Naphthalene degradation: 2, 1
- Primary bile acid biosynthesis: 2, 4
- Phenylalanine, tyrosine and tryptophan biosynthesis: 2, 2
- Inositol phosphate metabolism: 1, 2
- Lysine degradation: 1, 1
- Tetracycline biosynthesis: 1, 4
- Aflatoxin biosynthesis: 1, 4
- Toluene degradation: 1, 2
- Zeatin biosynthesis: 1, 1
- Caprolactam degradation: 1, 1
- Aminobenzoate degradation: 1, 1
- Tropane, piperidine and pyridine alkaloid biosynthesis: 1, 2
- Ubiquinone and other terpenoid-quinone biosynthesis: 1, 0
- Novobiocin biosynthesis: 1, 0
- Isoquinoline alkaloid biosynthesis: 1, 0
- beta-Alanine metabolism: 1, 1
- Butirosin and neomycin biosynthesis: 1, 2
- Histidine metabolism: 1, 1
- alpha-Linolenic acid metabolism: 1, 1
- Polycyclic aromatic hydrocarbon degradation: 1, 0
- Sesquiterpenoid and triterpenoid biosynthesis: 1, 0
- Insect hormone biosynthesis: 1, 0
- Styrene degradation: 1, 1
- Biosynthesis of vancomycin group antibiotics: 1, 1

Biomass reaction BIOMASS_REACTION: glycine + L-tyrosine zwitterion + L-aspartate(1-) + L-lysinium(1+) + L-threonine zwitterion + L-isoleucine zwitterion + L-leucine zwitterion + L-valine zwitterion + L-argininium(1+) + L-asparagine zwitterion + glutamate(1-) + L-glutamine zwitterion + L-proline + L-histidine zwitterion + L-alanine zwitterion + L-serine + L-cysteine zwitterion + L-methionine zwitterion + L-phenylalanine + L-tryptophan zwitterion + AMP + GMP(3-) + CMP + UMP(2-) + dAMP + dGMP(2-) + dCMP(2-) + dTMP + glycogen + ATP => ADP + phosphate + biomass